Purine catabolism in Lactobacillus murinus ASF361
Subsystem of AGORA2 Lactobacillus murinus ASF361, a genome-scale metabolic model of Lactobacillus murinus ASF361, version 2.01. It holds 8 reactions and 8 genes.
Reactions are grouped by the subsystem they have in other AGORA2 strains.

1. 5aizc decarboxylase, EC 4.1.1.21
   5-amino-1-(5-phospho-D-ribosyl)imidazole-4-carboxylate + H+ -> 5-amino-1-(5-phospho-D-ribosyl)imidazole + CO2  (cytoplasm)
   Genes: (C822_RS02685 and (C822_RS05285 or C822_RS02680)) or C822_RS02680 or C822_RS05285 or C822_RS02685

2. adenosine hydrolase, EC 3.2.2.8
   Adenosine + H2O -> Adenine + D-ribose  (cytoplasm)
   Genes: C822_RS07200 or C822_RS00835

3. Purine-Nucleoside Phosphorylase (Deoxyadenosine), EC 2.4.2.1
   2-deoxyadenosine + phosphate <-> 2-Deoxy-D-ribose 1-phosphate + Adenine  (cytoplasm)
   Genes: C822_RS01975

4. Purine-Nucleoside Phosphorylase (Deoxyguanosine), EC 2.4.2.1, 2.4.2.4
   Deoxyguanosine + phosphate <-> 2-Deoxy-D-ribose 1-phosphate + Guanine  (cytoplasm)
   Genes: C822_RS01975

5. Purine-Nucleoside Phosphorylase (Deoxyinosine), EC 2.4.2.1, 2.4.2.4
   Deoxyinosine + phosphate <-> 2-Deoxy-D-ribose 1-phosphate + Hypoxanthine  (cytoplasm)
   Genes: C822_RS01975

6. Purine-Nucleoside Phosphorylase (Inosine), EC 2.4.2.1, 2.4.2.15
   Inosine + phosphate <-> Hypoxanthine + alpha-D-Ribose 1-phosphate  (cytoplasm)
   Genes: C822_RS01975

7. Purine-Nucleoside Phosphorylase (Guanosine), EC 2.4.2.1, 2.4.2.15
   Guanosine + phosphate <-> Guanine + alpha-D-Ribose 1-phosphate  (cytoplasm)
   Genes: C822_RS01975

8. xanthine phosphoribosyltransferase, EC 2.4.2.22, 2.4.2.8
   5-Phospho-alpha-D-ribose 1-diphosphate + Xanthine -> Diphosphate + Xanthosine 5-phosphate  (cytoplasm)
   Genes: C822_RS06905 or C822_RS05295